Glycolysis/Gluconeogenesis in Mus musculus
Subsystem of iSS1393 (opencobra/cobratoolbox), a genome-scale metabolic model of Mus musculus. It holds 29 reactions and 61 genes.

1. alcohol dehydrogenase (ethanol, NADP), forward reaction (ALCD2yf)
   NADP+ + Ethanol → H+ + NADPH + Acetaldehyde  (cytosol)
   Genes: Akr1a1 or Akr1a1

2. aldehyde dehydrogenase (acetaldehyde, NAD) (ALDD2x), EC 1.2.1.3, 1.2.1.5
   H2O + NAD+ + Acetaldehyde → 2 H+ + NADH + Acetate  (cytosol)
   Genes: Aldh1a2 or Aldh9a1 or Aldh3a1 or Aldh7a1 or Aldh3b1 or Aldh1a3 or Aldh1a1 or Aldh3a2 or Aldh1a2 or Aldh1a2

3. acetyl-CoA synthetase (ACS), EC 6.2.1.1
   ATP(4-) + CoA + Acetate → AMP + Diphosphate + Acetyl-CoA  (cytosol)
   Genes: Acss2 or Aacs or Acss2

4. aldehyde dehydrogenase (acetaldehyde, NADP) (ALDD2y), EC 1.2.1.-, 1.2.1.4, 1.2.1.5
   H2O + NADP+ + Acetaldehyde → 2 H+ + NADPH + Acetate  (cytosol)
   Genes: Aldh1a2 or Aldh9a1 or Aldh3a1 or Aldh3b1 or Aldh3a2 or Aldh1a2 or Aldh1a2

5. aldehyde dehydrogenase (acetylaldehyde, NAD), mitochondrial (ALDD2xm), EC 1.2.1.3, 1.2.1.5
   H2O + NAD+ + Acetaldehyde → 2 H+ + NADH + Acetate  (mitochondrion)
   Genes: Aldh2 or Aldh1b1

6. acetyl-CoA synthetase (ACSm), EC 6.2.1.1
   CoA + ATP(4-) + Acetate → Acetyl-CoA + AMP + Diphosphate  (mitochondrion)
   Genes: Acss1

7. catalase A, peroxisomal (ethanol) (CAT2p), EC 1.11.1.6
   Hydrogen peroxide + Ethanol → Acetaldehyde + 2 H2O  (peroxisome)
   Genes: Cat

8. enolase (ENO), EC 4.2.1.11
   D-Glycerate 2-phosphate ⇌ H2O + Phosphoenolpyruvate  (cytosol)
   Genes: Eno2 or Eno3 or Eno3 or Eno1

9. pyruvate kinase (PYK), EC 2.7.1.40
   ADP + H+ + Phosphoenolpyruvate → ATP(4-) + pyruvate  (cytosol)
   Genes: Pkm or Tmem54 or Pklr or Pkm or Pklr or Pkm

10. hexokinase (D-glucose:ATP) (HEX1), EC 2.7.1.1, 2.7.1.2
   ATP(4-) + D-Glucose → ADP + H+ + D-Glucose 6-phosphate  (cytosol)
   Genes: Hk1 or Hk3 or Gck or Hk1 or Hk2 or Hk1 or Gck or Gck or Hk1 or Hkdc1 or Hk1

11. glucose-6-phosphate isomerase (PGI), EC 5.3.1.9
   D-Glucose 6-phosphate ⇌ D-Fructose 6-phosphate  (cytosol)
   Genes: Gpi1

12. phosphofructokinase (PFK), EC 2.7.1.11
   ATP(4-) + D-Fructose 6-phosphate → ADP + H+ + D-Fructose 1,6-bisphosphate  (cytosol)
   Genes: Pfkp or Pfkl and Pfkm or Pfkm and Pfkl or Pfkl or Pfkp and Pfkm or Pfkm or Pfkp and Pfkl or Pfkl or Pfkp and Pfkl

13. fructose-bisphosphate aldolase (FBA), EC 4.1.2.13
   D-Fructose 1,6-bisphosphate ⇌ Dihydroxyacetone phosphate + Glyceraldehyde 3-phosphate  (cytosol)
   Genes: Aldob or Aldoa or Aldoa or Aldoa or Aldoc

14. triose-phosphate isomerase (TPI), EC 5.3.1.1
   Dihydroxyacetone phosphate ⇌ Glyceraldehyde 3-phosphate  (cytosol)
   Genes: Tpi1

15. glyceraldehyde-3-phosphate dehydrogenase (GAPD), EC 1.2.1.12, 1.2.1.59
   phosphate + NAD+ + Glyceraldehyde 3-phosphate ⇌ H+ + NADH + 3-Phospho-D-glyceroyl phosphate  (cytosol)
   Genes: Gm13882 or Gapdhs

16. acylphosphatase (ACYP), EC 3.6.1.7
   H2O + 3-Phospho-D-glyceroyl phosphate → H+ + phosphate + 3-Phospho-D-glycerate  (cytosol)
   Genes: Rwdd2a or Acyp1 or Acyp1 or Acyp2

17. phosphoglycerate kinase (PGK), EC 2.7.2.3
   ATP(4-) + 3-Phospho-D-glycerate ⇌ ADP + 3-Phospho-D-glyceroyl phosphate  (cytosol)
   Genes: Pgk2 or Pgk1

18. Diphosphoglyceromutase (DPGM), EC 5.4.2.4
   3-Phospho-D-glyceroyl phosphate ⇌ H+ + 2,3-bisphosphonato-D-glycerate(5-)  (cytosol)
   Genes: Bpgm or Pgam2 or Pgam1 or Bpgm or Pgam2

19. Diphosphoglycerate phosphatase (DPGase)
   H2O + 2,3-bisphosphonato-D-glycerate(5-) → phosphate + 3-Phospho-D-glycerate  (cytosol)
   Genes: Bpgm or Pgam2 or Pgam1 or Bpgm or Pgam2

20. phosphoglycerate mutase (PGM), EC 5.4.2.1, 5.4.2.11, 5.4.2.12
   D-Glycerate 2-phosphate ⇌ 3-Phospho-D-glycerate  (cytosol)
   Genes: Bpgm or Pgam2 or Pgam1 or Bpgm or Pgam2

21. fructose-bisphosphatase (FBP), EC 3.1.3.11
   H2O + D-Fructose 1,6-bisphosphate → phosphate + D-Fructose 6-phosphate  (cytosol)
   Genes: Fbp2 or Fbp1

22. phosphoglucomutase (PGMT), EC 5.4.2.2, 5.4.2.5, 5.4.2.8
   D-Glucose 1-phosphate ⇌ D-Glucose 6-phosphate  (cytosol)
   Genes: Pgm1 or Pgm2

23. ethanol monooxygenase (ETOHMO)
   O2 + H+ + NADPH + Ethanol → 2 H2O + NADP+ + Acetaldehyde  (cytosol)
   Genes: Cyp2e1

24. glycerol-3-phosphate dehydrogenase (FAD), mitochondrial (G3PD2m), EC 1.1.99.5
   FAD [mitochondrion] + Glycerol 3-phosphate [cytosol] → FADH2 [mitochondrion] + Dihydroxyacetone phosphate [cytosol]
   Genes: Gpd2

25. pyruvate dehydrogenase (PDHm), EC 1.2.1, 1.2.1.51, 1.2.4.1
   CoA + NAD+ + pyruvate → CO2 + NADH + Acetyl-CoA  (mitochondrion)
   Genes: Pdha1 and Pdhb or Pdhx and Dld or Pdhb and Pdha2 or Dlat

26. Phosphoenolpyruvate carboxykinase (GTP) (PEPCK)
   Oxaloacetate + GTP → CO2 + Phosphoenolpyruvate + GDP  (cytosol)
   Genes: Pck1

27. Phosphoenolpyruvate carboxykinase (GTP) (PEPCKm), EC 4.1.1.32
   GTP + Oxaloacetate → CO2 + GDP + Phosphoenolpyruvate  (mitochondrion)
   Genes: Pck2

28. Carbamoyl phosphate phosphotransferase, endoplasmic reticulum (CBPPer)
   H+ + Carbamoyl phosphate + D-Glucose → CO2 + D-Glucose 6-phosphate + Ammonium  (endoplasmic reticulum)
   Genes: G6pc2 or G6pc1 or G6pc3

29. glucose-6-phosphate phosphatase, edoplasmic reticular (G6PPer), EC 3.1.3.58, 3.1.3.9
   H2O + D-Glucose 6-phosphate → D-Glucose + phosphate  (endoplasmic reticulum)
   Genes: G6pc2 or G6pc1 or G6pc3